Fatty acid oxidation in Mus musculus (part 5 of 5)
Subsystem of rFASTCORMICS_Mouse_brain (BaloniLab/iMiceBrain), a genome-scale metabolic model of Mus musculus. It holds 875 reactions and 83 genes.

- Tetracosanoyl Coenzyme A + Oxygen -> Hydrogen Peroxide + (2E)-Tetracosenoyl Coenzyme A in the peroxisome. Acyl Coenzyme A Oxidase, encoded by Acox3 or Acox1.
- H2O + (2E)-Tetracosenoyl Coenzyme A -> 3-Hydroxytetracosanoyl Coenzyme A in the peroxisome. Enoyl Coenzyme A Hydratase, encoded by Ehhadh.
- NAD+ + 3-Hydroxytetracosanoyl Coenzyme A -> H+ + NADH + 3-Oxotetracosanoyl Coenzyme A in the peroxisome. 3-Hydroxyacyl Coenzyme A Dehydrogenase, encoded by Ehhadh or Hsd17b4.
- CoA + 3-Oxotetracosanoyl Coenzyme A -> Acetyl Coenzyme A + Docosanoyl Coenzyme A in the peroxisome. Acetyl Coenzyme A C-Acyltransferase, encoded by Acaa1b or Myo5b.
- Oxygen + Docosanoyl Coenzyme A -> Hydrogen Peroxide + (2E)-Docosenoyl Coenzyme A in the peroxisome. Acyl Coenzyme A Oxidase, encoded by Acox3 or Acox1.
- H2O + (2E)-Docosenoyl Coenzyme A -> 3-Hydroxydocosanoyl Coenzyme A in the peroxisome. Enoyl Coenzyme A Hydratase, encoded by Ehhadh.
- NAD+ + 3-Hydroxydocosanoyl Coenzyme A -> H+ + NADH + 3-Oxodocosanoyl Coenzyme A in the peroxisome. 3-Hydroxyacyl Coenzyme A Dehydrogenase, encoded by Ehhadh or Hsd17b4.
- CoA + 3-Oxodocosanoyl Coenzyme A -> Acetyl Coenzyme A + Arachidoyl Coenzyme A in the peroxisome. Acetyl Coenzyme A C-Acyltransferase, encoded by Acaa1b or Myo5b.
- Oxygen + Arachidoyl Coenzyme A -> Hydrogen Peroxide + (2E)-Eicosenoyl Coenzyme A in the peroxisome. Acyl Coenzyme A Oxidase, encoded by Acox3 or Acox1.
- H2O + (2E)-Eicosenoyl Coenzyme A -> 3-Hydroxyeicosanoyl Coenzyme A in the peroxisome. Enoyl Coenzyme A Hydratase, encoded by Ehhadh.
- NAD+ + 3-Hydroxyeicosanoyl Coenzyme A -> H+ + NADH + 3-Oxoeicosanoyl Coenzyme A in the peroxisome. 3-Hydroxyacyl Coenzyme A Dehydrogenase, encoded by Ehhadh or Hsd17b4.
- CoA + 3-Oxoeicosanoyl Coenzyme A -> Acetyl Coenzyme A + Stearoyl Coenzyme A (N-C18:0 Coenzyme A) in the peroxisome. Acetyl Coenzyme A C-Acyltransferase, encoded by Acaa1b or Myo5b.
- Oxygen + Stearoyl Coenzyme A (N-C18:0 Coenzyme A) -> Hydrogen Peroxide + (2E)-Octadecenoyl Coenzyme A in the peroxisome. Acyl CoA oxidase  octadecanoyl CoA   peroxisomal, encoded by Acox3 or Acox1.
- H2O + (2E)-Octadecenoyl Coenzyme A -> 3-Hydroxyoctadecanoyl Coenzyme A in the peroxisome. Enoyl Coenzyme A Hydratase, encoded by Ehhadh.
- NAD+ + 3-Hydroxyoctadecanoyl Coenzyme A -> H+ + NADH + 3-Oxooctadecanoyl Coenzyme A in the peroxisome. 3-Hydroxyacyl Coenzyme A Dehydrogenase, encoded by Ehhadh or Hsd17b4.
- CoA + 3-Oxooctadecanoyl Coenzyme A -> Acetyl Coenzyme A + Palmitoyl Coenzyme A (N-C16:0 Coenzyme A) in the peroxisome. Acetyl CoA acyltransferase  hexadecanoyl CoA   peroxisomal, encoded by Acaa1b.
- Palmitoyl Coenzyme A (N-C16:0 Coenzyme A) + Oxygen -> Hydrogen Peroxide + Trans-Hexadec-2-Enoyl Coenzyme A in the peroxisome. Acyl CoA oxidase  hexadecanoyl CoA   peroxisomal, encoded by Acox1.
- Palmitoyl Coenzyme A (N-C16:0 Coenzyme A) + H2O -> H+ + CoA + Hexadecanoate (N-C16:0) in the peroxisome. Peroxisomal acyl CoA thioesterase (EC 3.1.2.2, 3.1.2.22), encoded by Acot2 or Acot8 or Acot4.
- NAD+ + CoA + Palmitoyl Coenzyme A (N-C16:0 Coenzyme A) + Oxygen + H2O -> H+ + NADH + Acetyl Coenzyme A + Myristoyl Coenzyme A + Hydrogen Peroxide in the peroxisome. Beta oxidation of long chain fatty acid, encoded by Acox1 and Ehhadh and Hsd17b4 and Acaa1b.
- Myristoyl Coenzyme A + Oxygen -> Hydrogen Peroxide + (2E)-Tetradecenoyl Coenzyme A in the peroxisome. Acyl-CoA Oxidase, encoded by Acox3 or Acox1.
- H2O + (2E)-Tetradecenoyl Coenzyme A -> (S)-3-Hydroxytetradecanoyl Coenzyme A in the peroxisome. (S)-3-Hydroxytetradecanoyl Coenzyme A Hydro-Lyase, encoded by Hadha and Ehhadh and Echs1.
- NAD+ + (S)-3-Hydroxytetradecanoyl Coenzyme A -> H+ + NADH + 3-Oxotetradecanoyl Coenzyme A in the peroxisome. 3 Hydroxyacyl CoA dehydrogenase  3 oxotetradecanoyl CoA   peroxisomal (EC 1.1.1.211, 1.1.1.35), encoded by Hadha and Ehhadh and Hadh.
- CoA + 3-Oxotetradecanoyl Coenzyme A -> Acetyl Coenzyme A + Lauroyl Coenzyme A in the peroxisome. Acetyl CoA C acetyltransferase  dodecanoyl   peroxisomal (EC 2.3.1.16, 2.3.1.9), encoded by Acaa1b.
- Lauroyl Coenzyme A + Oxygen -> Hydrogen Peroxide + Trans-Dodec-2-Enoyl Coenzyme A in the peroxisome. Acyl CoA oxidase  dodecanoyl CoA   peroxisomal, encoded by Acox3 or Acox1.
- NAD+ + CoA + H2O + Trans-Dodec-2-Enoyl Coenzyme A -> H+ + NADH + Acetyl Coenzyme A + Decanoyl Coenzyme A (N-C10:0 Coenzyme A) in the peroxisome. Fatty Acid Beta Xoidation (C12:1->C10), Peroxisomal, encoded by Ehhadh and Hsd17b4 and Acaa1b.
- Decanoyl Coenzyme A (N-C10:0 Coenzyme A) + Oxygen -> Hydrogen Peroxide + Trans-Dec-2-Enoyl Coenzyme A in the peroxisome. Acyl CoA oxidase  decanoyl CoA   peroxisomal, encoded by Acox3 or Acox1.
- FAD + Docosanoyl Coenzyme A -> FADH2 + (2E)-Docosenoyl Coenzyme A in the mitochondrion. Medium-Chain Acyl Coenzyme A Dehydrogenase, encoded by Acadvl or Acadl or Acadm or Acad9.
- H2O + (2E)-Docosenoyl Coenzyme A -> 3-Hydroxydocosanoyl Coenzyme A in the mitochondrion. Enoyl Coenzyme A Hydratase, encoded by Hadha or Echs1.
- NAD+ + 3-Hydroxydocosanoyl Coenzyme A -> H+ + NADH + 3-Oxodocosanoyl Coenzyme A in the mitochondrion. 3-Hydroxyacyl Coenzyme A Dehydrogenase, encoded by Hsd17b10 or Hadha or Hadh.
- CoA + 3-Oxodocosanoyl Coenzyme A -> Acetyl Coenzyme A + Arachidoyl Coenzyme A in the mitochondrion. Acetyl Coenzyme A C-Acyltransferase, encoded by Hadha or Hadhb or Acaa2.
- FAD + Heneicosanoyl Coenzyme A -> FADH2 + (2E)-Heneicosenoyl Coenzyme A in the mitochondrion. Medium-Chain Acyl Coenzyme A Dehydrogenase, encoded by Acadvl or Acadl or Acadm or Acad9.
- H2O + (2E)-Heneicosenoyl Coenzyme A -> 3-Hydroxyheneicosanoyl Coenzyme A in the mitochondrion. Enoyl Coenzyme A Hydratase, encoded by Hadha or Echs1.
- NAD+ + 3-Hydroxyheneicosanoyl Coenzyme A -> H+ + NADH + 3-Oxoheneicosanoyl Coenzyme A in the mitochondrion. 3-Hydroxyacyl Coenzyme A Dehydrogenase, encoded by Hsd17b10 or Hadha or Hadh.
- CoA + 3-Oxoheneicosanoyl Coenzyme A -> Acetyl Coenzyme A + Nonadecanoyl Coenzyme A in the mitochondrion. Acetyl Coenzyme A C-Acyltransferase, encoded by Hadha or Hadhb or Acaa2.
- FAD + Nonadecanoyl Coenzyme A -> FADH2 + (2E)-Nonadecenoyl Coenzyme A in the mitochondrion. Medium-Chain Acyl Coenzyme A Dehydrogenase, encoded by Acadvl or Acadl or Acadm or Acad9.
- H2O + (2E)-Nonadecenoyl Coenzyme A -> 3-Hydroxynonadecanoyl Coenzyme A in the mitochondrion. Enoyl Coenzyme A Hydratase, encoded by Hadha or Echs1.
- NAD+ + 3-Hydroxynonadecanoyl Coenzyme A -> H+ + NADH + 3-Oxononadecanoyl Coenzyme A in the mitochondrion. 3-Hydroxyacyl Coenzyme A Dehydrogenase, encoded by Hsd17b10 or Hadha or Hadh.
- CoA + 3-Oxononadecanoyl Coenzyme A -> Acetyl Coenzyme A + Heptadecanoyl Coenzyme A in the mitochondrion. Acetyl Coenzyme A C-Acyltransferase, encoded by Hadha or Hadhb or Acaa2.
- FAD + Docosenoyl Coenzyme A -> FADH2 + Trans,Cis-2,13-Docosadienoyl Coenzyme A in the mitochondrion. Medium-Chain Acyl Coenzyme A Dehydrogenase, encoded by Acadvl or Acadl or Acadm or Acad9.
- H2O + Trans,Cis-2,13-Docosadienoyl Coenzyme A -> 3(S)-Hydroxy-13Cis-Docosenoyl Coenzyme A in the mitochondrion. Enoyl Coenzyme A Hydratase, encoded by Hadha or Echs1.
- NAD+ + 3(S)-Hydroxy-13Cis-Docosenoyl Coenzyme A -> H+ + NADH + 3-Oxo-13Cis-Docosenoyl Coenzyme A in the mitochondrion. 3-Hydroxyacyl Coenzyme A Dehydrogenase, encoded by Hsd17b10 or Hadha or Hadh.
- CoA + 3-Oxo-13Cis-Docosenoyl Coenzyme A -> Acetyl Coenzyme A + 11Z-Eicosenoyl Coenzyme A in the mitochondrion. Acetyl Coenzyme A C-Acyltransferase, encoded by Hadha or Hadhb or Acaa2.
- FAD + 11Z-Eicosenoyl Coenzyme A -> FADH2 + Trans,Cis-2,11-Eicosadienoyl Coenzyme A in the mitochondrion. Medium-Chain Acyl Coenzyme A Dehydrogenase, encoded by Acadvl or Acadl or Acadm or Acad9.
- H2O + Trans,Cis-2,11-Eicosadienoyl Coenzyme A -> 3(S)-Hydroxy-11-Cis-Eicosenoyl Coenzyme A in the mitochondrion. Enoyl Coenzyme A Hydratase, encoded by Hadha or Echs1.
- NAD+ + 3(S)-Hydroxy-11-Cis-Eicosenoyl Coenzyme A -> H+ + NADH + 3-Oxo-11-Cis-Eicosenoyl Coenzyme A in the mitochondrion. 3-Hydroxyacyl Coenzyme A Dehydrogenase, encoded by Hsd17b10 or Hadha or Hadh.
- CoA + 3-Oxo-11-Cis-Eicosenoyl Coenzyme A -> Acetyl Coenzyme A + Octadecenoyl Coenzyme A (N-C18:1 Coenzyme A) in the mitochondrion. Acetyl Coenzyme A C-Acyltransferase, encoded by Hadha or Hadhb or Acaa2.
- FAD + 13Z-Eicosenoyl Coenzyme A -> FADH2 + Trans,Cis-2,13-Eicosadienoyl Coenzyme A in the mitochondrion. Medium-Chain Acyl Coenzyme A Dehydrogenase, encoded by Acadvl or Acadl or Acadm or Acad9.
- H2O + Trans,Cis-2,13-Eicosadienoyl Coenzyme A -> 3(S)-Hydroxy-13-Cis-Eicosenoyl Coenzyme A in the mitochondrion. Enoyl Coenzyme A Hydratase, encoded by Hadha or Echs1.
- NAD+ + 3(S)-Hydroxy-13-Cis-Eicosenoyl Coenzyme A -> H+ + NADH + 3-Oxo-13-Cis-Eicosenoyl Coenzyme A in the mitochondrion. 3-Hydroxyacyl Coenzyme A Dehydrogenase, encoded by Hsd17b10 or Hadha or Hadh.
- CoA + 3-Oxo-13-Cis-Eicosenoyl Coenzyme A -> Acetyl Coenzyme A + 11Z-Octadecenoyl Coenzyme A in the mitochondrion. Acetyl Coenzyme A C-Acyltransferase, encoded by Hadha or Hadhb or Acaa2.
- FAD + 11Z-Octadecenoyl Coenzyme A -> FADH2 + Trans,Cis-Octadeca-2,11-Dienoyl Coenzyme A in the mitochondrion. Medium-Chain Acyl Coenzyme A Dehydrogenase, encoded by Acadvl or Acadl or Acadm or Acad9.
- H2O + Trans,Cis-Octadeca-2,11-Dienoyl Coenzyme A -> (S)-3-Hydroxy-11-Cis-Octadecenoyl Coenzyme A in the mitochondrion. Enoyl Coenzyme A Hydratase, encoded by Hadha or Echs1.
- NAD+ + (S)-3-Hydroxy-11-Cis-Octadecenoyl Coenzyme A -> H+ + NADH + 3-Oxo-11-Cis-Octadecenoyl Coenzyme A in the mitochondrion. 3-Hydroxyacyl Coenzyme A Dehydrogenase, encoded by Hsd17b10 or Hadha or Hadh.
- CoA + 3-Oxo-11-Cis-Octadecenoyl Coenzyme A -> Acetyl Coenzyme A + Palmitoleyl Coenzyme A in the mitochondrion. Acetyl Coenzyme A C-Acyltransferase, encoded by Hadha or Hadhb or Acaa2.
- Oxygen + 17Z-Hexacosenoyl Coenzyme A -> Hydrogen Peroxide + Trans,Cis-2,17-Hexacosadienoyl Coenzyme A in the peroxisome. Acyl Coenzyme A Oxidase, encoded by Acox3 or Acox1.
- H2O + Trans,Cis-2,17-Hexacosadienoyl Coenzyme A -> 3(S)-Hydroxy-Hexacosenoyl Coenzyme A in the peroxisome. Enoyl Coenzyme A Hydratase, encoded by Ehhadh.
- NAD+ + 3(S)-Hydroxy-Hexacosenoyl Coenzyme A -> H+ + NADH + 3-Oxo-Hexacosenoyl Coenzyme A in the peroxisome. 3-Hydroxyacyl Coenzyme A Dehydrogenase, encoded by Ehhadh or Hsd17b4.
- CoA + 3-Oxo-Hexacosenoyl Coenzyme A -> Acetyl Coenzyme A + Cis-15-Tetracosenoyl Coenzyme A in the peroxisome. Acetyl Coenzyme A C-Acyltransferase, encoded by Acaa1b or Myo5b.
- Oxygen + Cis-15-Tetracosenoyl Coenzyme A -> Hydrogen Peroxide + Trans,Cis-2,15-Tetracosadienoyl Coenzyme A in the peroxisome. Acyl Coenzyme A Oxidase, encoded by Acox3 or Acox1.
- H2O + Trans,Cis-2,15-Tetracosadienoyl Coenzyme A -> 3(S)-Hydroxy-Cis-15-Tetracosaenoyl Coenzyme A in the peroxisome. Enoyl Coenzyme A Hydratase, encoded by Ehhadh.
- NAD+ + 3(S)-Hydroxy-Cis-15-Tetracosaenoyl Coenzyme A -> H+ + NADH + 3-Oxo-Cis-15-Tetracosaenoyl Coenzyme A in the peroxisome. 3-Hydroxyacyl Coenzyme A Dehydrogenase, encoded by Ehhadh or Hsd17b4.
- CoA + 3-Oxo-Cis-15-Tetracosaenoyl Coenzyme A -> Acetyl Coenzyme A + Docosenoyl Coenzyme A in the peroxisome. Acetyl Coenzyme A C-Acyltransferase, encoded by Acaa1b or Myo5b.
- Oxygen + Docosenoyl Coenzyme A -> Hydrogen Peroxide + Trans,Cis-2,13-Docosadienoyl Coenzyme A in the peroxisome. Acyl Coenzyme A Oxidase, encoded by Acox3 or Acox1.
- H2O + Trans,Cis-2,13-Docosadienoyl Coenzyme A -> 3(S)-Hydroxy-13Cis-Docosenoyl Coenzyme A in the peroxisome. Enoyl Coenzyme A Hydratase, encoded by Ehhadh.
- NAD+ + 3(S)-Hydroxy-13Cis-Docosenoyl Coenzyme A -> H+ + NADH + 3-Oxo-13Cis-Docosenoyl Coenzyme A in the peroxisome. 3-Hydroxyacyl Coenzyme A Dehydrogenase, encoded by Ehhadh or Hsd17b4.
- CoA + 3-Oxo-13Cis-Docosenoyl Coenzyme A -> Acetyl Coenzyme A + 11Z-Eicosenoyl Coenzyme A in the peroxisome. Acetyl Coenzyme A C-Acyltransferase, encoded by Acaa1b or Myo5b.
- Oxygen + 11Z-Eicosenoyl Coenzyme A -> Hydrogen Peroxide + Trans,Cis-2,11-Eicosadienoyl Coenzyme A in the peroxisome. Acyl Coenzyme A Oxidase, encoded by Acox3 or Acox1.
- H2O + Trans,Cis-2,11-Eicosadienoyl Coenzyme A -> 3(S)-Hydroxy-11-Cis-Eicosenoyl Coenzyme A in the peroxisome. Enoyl Coenzyme A Hydratase, encoded by Ehhadh.
- NAD+ + 3(S)-Hydroxy-11-Cis-Eicosenoyl Coenzyme A -> H+ + NADH + 3-Oxo-11-Cis-Eicosenoyl Coenzyme A in the peroxisome. 3-Hydroxyacyl Coenzyme A Dehydrogenase, encoded by Ehhadh or Hsd17b4.
- CoA + 3-Oxo-11-Cis-Eicosenoyl Coenzyme A -> Acetyl Coenzyme A + Octadecenoyl Coenzyme A (N-C18:1 Coenzyme A) in the peroxisome. Acetyl Coenzyme A C-Acyltransferase, encoded by Acaa1b or Myo5b.
- Oxygen + Octadecenoyl Coenzyme A (N-C18:1 Coenzyme A) -> Hydrogen Peroxide + Trans,Cis-Octadeca-2,9-Dienoyl Coenzyme A in the peroxisome. Acyl Coenzyme A Oxidase, encoded by Acox3 or Acox1.
- H2O + Trans,Cis-Octadeca-2,9-Dienoyl Coenzyme A -> (S)-3-Hydroxyoleyleoyl Coenzyme A in the peroxisome. Enoyl Coenzyme A Hydratase, encoded by Ehhadh.
- NAD+ + (S)-3-Hydroxyoleyleoyl Coenzyme A -> H+ + NADH + 3-Oxooleoyl Coenzyme A in the peroxisome. 3-Hydroxyacyl Coenzyme A Dehydrogenase, encoded by Ehhadh or Hsd17b4.
- CoA + 3-Oxooleoyl Coenzyme A -> Acetyl Coenzyme A + 7Z-Hexadecenoyl Coenzyme A in the peroxisome. Acetyl Coenzyme A C-Acyltransferase, encoded by Acaa1b or Myo5b.
- Oxygen + 7Z-Hexadecenoyl Coenzyme A -> Hydrogen Peroxide + Trans,Cis-Hexadeca-2,7-Dienoyl Coenzyme A in the peroxisome. Acyl Coenzyme A Oxidase, encoded by Acox3 or Acox1.
- H2O + Trans,Cis-Hexadeca-2,7-Dienoyl Coenzyme A -> (S)-3-Hydroxy-7-Hexadecenoyl Coenzyme A in the peroxisome. Enoyl Coenzyme A Hydratase, encoded by Ehhadh.
- NAD+ + (S)-3-Hydroxy-7-Hexadecenoyl Coenzyme A -> H+ + NADH + 3-Oxo-7-Hexadecenoyl Coenzyme A in the peroxisome. 3-Hydroxyacyl Coenzyme A Dehydrogenase, encoded by Ehhadh or Hsd17b4.
- CoA + 3-Oxo-7-Hexadecenoyl Coenzyme A -> Acetyl Coenzyme A + 5Z-Tetradecenoyl Coenzyme A in the peroxisome. Acetyl Coenzyme A C-Acyltransferase, encoded by Acaa1b or Myo5b.
- Oxygen + 5Z-Tetradecenoyl Coenzyme A -> Hydrogen Peroxide + Trans,Cis-Myristo-2,5-Dienoyl Coenzyme A in the peroxisome. Acyl Coenzyme A Oxidase, encoded by Acox3 or Acox1.
- H2O + Trans,Cis-Myristo-2,5-Dienoyl Coenzyme A -> Cis-(3S)-Hydroxytetradec-5-Enoyl Coenzyme A in the peroxisome. Enoyl Coenzyme A Hydratase, encoded by Ehhadh.
- NAD+ + Cis-(3S)-Hydroxytetradec-5-Enoyl Coenzyme A -> H+ + NADH + 3-Oxomyrist-5-Enoyl Coenzyme A in the peroxisome. 3-Hydroxyacyl Coenzyme A Dehydrogenase, encoded by Ehhadh or Hsd17b4.
- CoA + 3-Oxomyrist-5-Enoyl Coenzyme A -> Acetyl Coenzyme A + Cis-Dodec-3-Enoyl Coenzyme A in the peroxisome. Acetyl Coenzyme A C-Acyltransferase, encoded by Acaa1b or Myo5b.
- Cis-Dodec-3-Enoyl Coenzyme A -> Trans-Dodec-2-Enoyl Coenzyme A in the peroxisome. Isomerization (C12:1), Peroxisomal, encoded by Ehhadh or Eci2.
- 7 H2O + 7 CoA + 7 NAD+ + 6 FAD + 10Z-Heptadecenoyl Coenzyme A -> 7 H+ + 7 NADH + 7 Acetyl Coenzyme A + Propanoyl Coenzyme A + 6 FADH2 in the mitochondrion. HMR 3396, no gene assigned.
- 7 H2O + 7 CoA + 7 NAD+ + 6 FAD + 9Z-Heptadecenoyl Coenzyme A -> 7 H+ + 7 NADH + 7 Acetyl Coenzyme A + Propanoyl Coenzyme A + 6 FADH2 in the mitochondrion. HMR 3397, no gene assigned.
- 6 H2O + 6 CoA + 6 NAD+ + 5 FAD + 9E-Tetradecenoyl Coenzyme A -> 6 H+ + 6 NADH + 7 Acetyl Coenzyme A + 5 FADH2 in the mitochondrion. Enoyl Coenzyme A Hydratase, encoded by Acaa1b or Hsd17b10 or Acadvl or Hadha or Acadl or Acadm or Echs1 or Hadhb or Hadh or Acaa2 or Acad9.
- 8 H2O + 8 CoA + 8 NAD+ + 7 FAD + 13Z-Octadecenoyl Coenzyme A -> 8 H+ + 8 NADH + 9 Acetyl Coenzyme A + 7 FADH2 in the mitochondrion. Enoyl Coenzyme A Hydratase, encoded by Acaa1b or Hsd17b10 or Acadvl or Hadha or Acadl or Acadm or Echs1 or Hadhb or Hadh or Acaa2 or Acad9.
- 8 H2O + 8 CoA + 8 NAD+ + 7 FAD + 9E-Octadecenoic Acid -> 8 H+ + 8 NADH + 9 Acetyl Coenzyme A + 7 FADH2 in the mitochondrion. Enoyl Coenzyme A Hydratase, encoded by Acaa1b or Hsd17b10 or Acadvl or Hadha or Acadl or Acadm or Echs1 or Hadhb or Hadh or Acaa2 or Acad9.
- 8 H2O + 8 CoA + 8 NAD+ + 7 FAD + 7Z-Octadecenoyl Coenzyme A -> 8 H+ + 8 NADH + 9 Acetyl Coenzyme A + 7 FADH2 in the mitochondrion. Enoyl Coenzyme A Hydratase, encoded by Acaa1b or Hsd17b10 or Acadvl or Hadha or Acadl or Acadm or Echs1 or Hadhb or Hadh or Acaa2 or Acad9.
- 9 H2O + 9 CoA + 9 NAD+ + 8 FAD + 9Z-Eicosenoyl Coenzyme A -> 9 H+ + 9 NADH + 10 Acetyl Coenzyme A + 8 FADH2 in the mitochondrion. Enoyl Coenzyme A Hydratase, encoded by Acaa1b or Hsd17b10 or Acadvl or Hadha or Acadl or Acadm or Echs1 or Hadhb or Hadh or Acaa2 or Acad9.
- 9 H2O + 9 CoA + 9 NAD+ + 7 FAD + 8Z,11Z-Eicosadienoyl Coenzyme A -> 9 H+ + 9 NADH + 10 Acetyl Coenzyme A + 7 FADH2 in the mitochondrion. Enoyl Coenzyme A Hydratase, encoded by Acaa1b or Hsd17b10 or Acadvl or Hadha or Acadl or Acadm or Echs1 or Hadhb or Hadh or Acaa2 or Acad9.
- 9 H2O + 9 CoA + 9 NAD+ + 6 FAD + 5Z,8Z,11Z-Eicosatrienoyl Coenzyme A -> 9 H+ + 9 NADH + 10 Acetyl Coenzyme A + 6 FADH2 in the mitochondrion. Enoyl Coenzyme A Hydratase, encoded by Acaa1b or Hsd17b10 or Acadvl or Hadha or Acadl or Acadm or Echs1 or Hadhb or Hadh or Acaa2 or Acad9.
- 10 H2O + 10 CoA + 10 NAD+ + 9 FAD + 11Z-Docosenoyl Coenzyme A -> 10 H+ + 10 NADH + 11 Acetyl Coenzyme A + 9 FADH2 in the mitochondrion. Enoyl Coenzyme A Hydratase, encoded by Acaa1b or Hsd17b10 or Acadvl or Hadha or Acadl or Acadm or Echs1 or Hadhb or Hadh or Acaa2 or Acad9.
- 9 H2O + 9 CoA + 9 NAD+ + 7 FAD + (11Z,14Z)-Icosadienoyl Coenzyme A -> 9 H+ + 9 NADH + 10 Acetyl Coenzyme A + 7 FADH2 in the mitochondrion. Enoyl Coenzyme A Hydratase, encoded by Acaa1b or Hsd17b10 or Acadvl or Hadha or Acadl or Acadm or Echs1 or Hadhb or Hadh or Acaa2 or Acad9.
- 10 H2O + 10 CoA + 10 NAD+ + 8 FAD + 13Z,16Z-Docosadienoyl Coenzyme A -> 10 H+ + 10 NADH + 11 Acetyl Coenzyme A + 8 FADH2 in the mitochondrion. Enoyl Coenzyme A Hydratase, encoded by Acaa1b or Hsd17b10 or Acadvl or Hadha or Acadl or Acadm or Echs1 or Hadhb or Hadh or Acaa2 or Acad9.
- 10 H2O + 10 CoA + 10 NAD+ + 7 FAD + 10Z,13Z,16Z-Docosatrienoyl Coenzyme A -> 10 H+ + 10 NADH + 11 Acetyl Coenzyme A + 7 FADH2 in the mitochondrion. Enoyl Coenzyme A Hydratase, encoded by Acaa1b or Hsd17b10 or Acadvl or Hadha or Acadl or Acadm or Echs1 or Hadhb or Hadh or Acaa2 or Acad9.
- 9 H2O + 9 CoA + 9 NAD+ + 6 FAD + 11Z,14Z,17Z-Eicosatrienoyl Coenzyme A -> 9 H+ + 9 NADH + 10 Acetyl Coenzyme A + 6 FADH2 in the mitochondrion. Enoyl Coenzyme A Hydratase, encoded by Acaa1b or Hsd17b10 or Acadvl or Hadha or Acadl or Acadm or Echs1 or Hadhb or Hadh or Acaa2 or Acad9.
- 10 H2O + 10 CoA + 10 NAD+ + 7 FAD + 13Z,16Z,19Z-Docosatrienoyl Coenzyme A -> 10 H+ + 10 NADH + 11 Acetyl Coenzyme A + 7 FADH2 in the mitochondrion. Enoyl Coenzyme A Hydratase, encoded by Acaa1b or Hsd17b10 or Acadvl or Hadha or Acadl or Acadm or Echs1 or Hadhb or Hadh or Acaa2 or Acad9.
- 10 H2O + 10 CoA + 10 NAD+ + 6 FAD + 10Z,13Z,16Z,19Z-Docosatetraenoyl Coenzyme A -> 10 H+ + 10 NADH + 11 Acetyl Coenzyme A + 6 FADH2 in the mitochondrion. Enoyl Coenzyme A Hydratase, encoded by Acaa1b or Hsd17b10 or Acadvl or Hadha or Acadl or Acadm or Echs1 or Hadhb or Hadh or Acaa2 or Acad9.
- FADH2 + Electron Transfer Flavoprotein Oxidized -> FAD + Electron Transfer Flavoprotein Reduced in the mitochondrion. Electron transfer flavoprotein, encoded by Etfb and Etfa.
- Ubiquinone-10 + Electron Transfer Flavoprotein Reduced -> Ubiquinol-10 + Electron Transfer Flavoprotein Oxidized in the mitochondrion. Electron transfer flavoprotein-ubiquinone oxidoreductase, encoded by Etfdh.
- ATP + CoA + Pentadecanoic Acid -> AMP + Diphosphate + Pentadecanoyl Coenzyme A in the cytoplasm. Fatty-acid--CoA ligase, encoded by Acsl4 or Acsl1 or Acsl3.
- H2O + Pentadecanoyl Coenzyme A -> H+ + CoA + Pentadecanoic Acid in the cytoplasm. Palmitoyl Coenzyme A Hydrolase, encoded by Acot7 or Acot2 or Baat or Acot4 or Acot3 or Acot6.
- ATP + CoA + Margaric Acid -> AMP + Diphosphate + Heptadecanoyl Coenzyme A in the cytoplasm. Fatty-acid--CoA ligase, encoded by Acsl4 or Acsl1 or Acsl3.
- H2O + Heptadecanoyl Coenzyme A -> H+ + CoA + Margaric Acid in the cytoplasm. Palmitoyl Coenzyme A Hydrolase, encoded by Acot7 or Acot2 or Baat or Acot4 or Acot3 or Acot6.
- ATP + CoA + Linoleate -> AMP + Diphosphate + Linoleic Coenzyme A in the cytoplasm. Linoleic acid:CoA ligase (AMP-forming) (EC 6.2.1.3), encoded by Acsl1 or Acsl4 or Acsbg2 or Acsl3.
- H+ + Linoleic Coenzyme A + Malonyl Coenzyme A -> CO2 + CoA + 3-Oxoeicosa-Cis,Cis-11,14-Dienoyl Coenzyme A in the cytoplasm. RE3161, encoded by Elovl4 or Elovl6 or Elovl5 or Elovl2.
- H+ + NADPH + 3-Oxoeicosa-Cis,Cis-11,14-Dienoyl Coenzyme A <-> NADP+ + (3S)-Hydroxy-Eicosa-Cis,Cis-11,14-Dienoyl Coenzyme A in the cytoplasm. RE3162, no gene assigned.
- (3S)-Hydroxy-Eicosa-Cis,Cis-11,14-Dienoyl Coenzyme A <-> H2O + Trans,Cis,Cis-2,11,14-Eicosatrienoyl Coenzyme A in the cytoplasm. RE3163, no gene assigned.
- H2O + Trans,Cis,Cis-2,11,14-Eicosatrienoyl Coenzyme A -> H+ + CoA + Trans,Cis,Cis-2,11,14-Eicosatrienoic Acid in the cytoplasm. Hydrolysis of Trans, Cis, Cis-2, 11, 14-Eicosatrienoyl Coenzyme A to Trans, Cis, Cis-2, 11, 14-Eicosatrienoic Acid, encoded by Acot3 or Acot7 or Acot11 or Acot13.
- H2O + Linoleic Coenzyme A -> H+ + CoA + Linoleate in the cytoplasm. Linoleoyl-CoA hydrolase (18:2(9Z,12Z)) (EC 3.1.2.2), encoded by Acot7 or Acot2 or Baat or Acot4 or Acot3 or Acot6.
- Oxygen + H+ + NADPH + Linoleate -> H2O + NADP+ + 9,10-Epoxyoctadecenoic acid (9(10)-EpOME) in the cytoplasm. Formation of 9 (10)-Epome, encoded by Cyp2d22.
- ATP + CoA + Linoelaidic Acid (All Trans C18:2) -> AMP + Diphosphate + (6Z,9Z)-Octadecadienoyl Coenzyme A in the cytoplasm. Fatty-acid--CoA ligase, encoded by Acsl1.
- H2O + (6Z,9Z)-Octadecadienoyl Coenzyme A -> H+ + CoA + Linoelaidic Acid (All Trans C18:2) in the cytoplasm. Palmitoyl Coenzyme A Hydrolase, encoded by Acot7 or Acot2 or Baat or Acot4 or Acot3 or Acot6.
- ATP + CoA + Gamma-Linolenate -> AMP + Diphosphate + Gamma-Linolenoyl Coenzyme A in the cytoplasm. Gamma-Linolenic acid:CoA ligase (AMP-forming), encoded by Acsl1 or Acsl4 or Acsl3 or Acsbg2 or Acsl6 or Acsl5.
- H+ + Gamma-Linolenoyl Coenzyme A + Malonyl Coenzyme A -> CO2 + CoA + 3-Oxo-Dihomo-Gama-Linolenoyl Coenzyme A in the cytoplasm. RE3103, encoded by Elovl4 or Elovl6 or Elovl5 or Elovl2.
- H2O + Gamma-Linolenoyl Coenzyme A -> H+ + CoA + Gamma-Linolenate in the cytoplasm. Gamma-Linolenoyl-CoA hydrolase (18:3(6Z,9Z,12Z)) (EC 3.1.2.2), encoded by Acot7 or Acot2 or Baat or Acot4 or Acot3 or Acot6.
- ATP + CoA + Stearidonic Acid C18:4, N-3 -> AMP + Diphosphate + Stearidonoyl Coenzyme A in the cytoplasm. Fatty-acid--CoA ligase, encoded by Acsl1.
- H+ + Stearidonoyl Coenzyme A + Malonyl Coenzyme A -> CO2 + CoA + 3-Keto-Eicosa-8,11,14,17-All-Cis-Tetraenoyl Coenzyme A in the cytoplasm. RE3110, encoded by Elovl4 or Elovl6 or Elovl5 or Elovl2.
- H+ + NADPH + 3-Keto-Eicosa-8,11,14,17-All-Cis-Tetraenoyl Coenzyme A <-> NADP+ + 3(S)-Hydroxy-All-Cis-8,11,14,17-Eicosatetraenoyl Coenzyme A in the cytoplasm. RE3112, no gene assigned.
- 3(S)-Hydroxy-All-Cis-8,11,14,17-Eicosatetraenoyl Coenzyme A <-> H2O + Eicosa-2E,8Z,11Z,14Z,17Z-Pentaenoyl Coenzyme A in the cytoplasm. RE3113, no gene assigned.
- H+ + NADPH + Eicosa-2E,8Z,11Z,14Z,17Z-Pentaenoyl Coenzyme A <-> NADP+ + (8Z,11Z,14Z,17Z)-Eicosatetraenoyl Coenzyme A in the cytoplasm. RE3106, no gene assigned.
- H+ + (8Z,11Z,14Z,17Z)-Eicosatetraenoyl Coenzyme A + Malonyl Coenzyme A -> CO2 + CoA + 3-Oxo-Docosa-10,13,16,19-All-Cis-Tetraenoyl Coenzyme A in the cytoplasm. RE3170, encoded by Elovl4 or Elovl6 or Elovl5 or Elovl2.
- H+ + NADPH + 3-Oxo-Docosa-10,13,16,19-All-Cis-Tetraenoyl Coenzyme A <-> NADP+ + 3(S)-Hydroxy-Docosa-10,13,16,19-All-Cis-Tetraenoyl Coenzyme A in the cytoplasm. RE3171, no gene assigned.
- 3(S)-Hydroxy-Docosa-10,13,16,19-All-Cis-Tetraenoyl Coenzyme A <-> H2O + Trans,Cis,Cis,Cis,Cis-2,10,13,16,19-Docosapentaenoyl Coenzyme A in the cytoplasm. RE3172, no gene assigned.
- H+ + NADPH + Trans,Cis,Cis,Cis,Cis-2,10,13,16,19-Docosapentaenoyl Coenzyme A <-> NADP+ + 10Z,13Z,16Z,19Z-Docosatetraenoyl Coenzyme A in the cytoplasm. RE3169, no gene assigned.
- H+ + Malonyl Coenzyme A + 10Z,13Z,16Z,19Z-Docosatetraenoyl Coenzyme A -> CO2 + CoA + 3-Oxo-Tetracosa-12,15,18,21-All-Cis-Tetraenoyl Coenzyme A in the cytoplasm. RE3174, encoded by Elovl4 or Elovl6 or Elovl5 or Elovl2.
- H2O + 10Z,13Z,16Z,19Z-Docosatetraenoyl Coenzyme A -> H+ + CoA + 10Z,13Z,16Z,19Z-Docosatetraenoic Acid in the cytoplasm. Palmitoyl Coenzyme A Hydrolase, encoded by Acot7 or Acot2 or Baat or Acot4 or Acot3 or Acot6.
- H2O + (8Z,11Z,14Z,17Z)-Eicosatetraenoyl Coenzyme A -> H+ + CoA + Omega-3-Arachidonic Acid in the cytoplasm. Palmitoyl Coenzyme A Hydrolase, encoded by Acot7 or Acot2 or Baat or Acot4 or Acot3 or Acot6.
- ATP + CoA + Omega-3-Arachidonic Acid -> AMP + Diphosphate + (8Z,11Z,14Z,17Z)-Eicosatetraenoyl Coenzyme A in the cytoplasm. Fatty-acid--CoA ligase, encoded by Acsl1.
- H2O + Stearidonoyl Coenzyme A -> H+ + CoA + Stearidonic Acid C18:4, N-3 in the cytoplasm. Palmitoyl Coenzyme A Hydrolase, encoded by Acot7 or Acot2 or Baat or Acot4 or Acot3 or Acot6.
- ATP + 8 H+ + CoA + Stearidonic Acid C18:4, N-3 -> AMP + Diphosphate + Stearoyl Coenzyme A (N-C18:0 Coenzyme A) in the cytoplasm. Long-Chain-Fatty-Acid---Coa Ligase, encoded by Acsl4 or Acsl3 or Acsbg2 or Slc27a2 or Acsl1 or Acsl6 or Acsl5.
- ATP + CoA + Arachidonate -> AMP + Diphosphate + Arachidonoyl Coenzyme A in the cytoplasm. Fatty-acid--CoA ligase (EC 6.2.1.15), encoded by Acsl3 or Acsl1 or Acsl4 or Acsbg2.
- H+ + Arachidonoyl Coenzyme A + Malonyl Coenzyme A -> CO2 + CoA + 3-Oxo-Docosa-7,10,13,16-All-Cis-Tetraenoyl Coenzyme A in the cytoplasm. RE3151, encoded by Elovl4 or Elovl6 or Elovl5 or Elovl2.
- H+ + NADPH + 3-Oxo-Docosa-7,10,13,16-All-Cis-Tetraenoyl Coenzyme A <-> NADP+ + 3(S)-Hydroxy-Docosa-7,10,13,16-All-Cis-Tetraenoyl Coenzyme A in the cytoplasm. RE3152, no gene assigned.
- 3(S)-Hydroxy-Docosa-7,10,13,16-All-Cis-Tetraenoyl Coenzyme A <-> H2O + 2E,7Z,10Z,13Z,16Z-Docosapentaenoyl Coenzyme A in the cytoplasm. RE3153, no gene assigned.
- H2O + Arachidonoyl Coenzyme A -> H+ + CoA + Arachidonate in the cytoplasm. Palmitoyl Coenzyme A Hydrolase, encoded by Acot7 or Acot2 or Baat or Acot4 or Acot3 or Acot6.
- ATP + CoA + Timnodonic Acid C20:5, N-3 -> AMP + Diphosphate + Eicosa-5,8,11,14,17-All-Cis-Pentaenoyl Coenzyme A in the cytoplasm. Fatty-acid--CoA ligase, encoded by Acsl1.
- H+ + Eicosa-5,8,11,14,17-All-Cis-Pentaenoyl Coenzyme A + Malonyl Coenzyme A -> CO2 + CoA + 3-Oxo-Docosa-7,10,13,16,19-All-Cis-Pentaenoyl Coenzyme A in the cytoplasm. RE3120, encoded by Elovl4 or Elovl6 or Elovl5 or Elovl2.
- H+ + NADPH + 3-Oxo-Docosa-7,10,13,16,19-All-Cis-Pentaenoyl Coenzyme A <-> NADP+ + 3(S)-Hydroxy-Docosa-7,10,13,16,19-All-Cis-Pentaenoyl Coenzyme A in the cytoplasm. RE3121, no gene assigned.
- 3(S)-Hydroxy-Docosa-7,10,13,16,19-All-Cis-Pentaenoyl Coenzyme A <-> H2O + 2-Trans-7,10,13,16,19-All-Cis-Docosahexaenoyl Coenzyme A in the cytoplasm. RE3122, no gene assigned.
- H+ + NADPH + 2-Trans-7,10,13,16,19-All-Cis-Docosahexaenoyl Coenzyme A <-> NADP+ + Docosa-7,10,13,16,19-All-Cis-Pentaenoyl Coenzyme A in the cytoplasm. RE3119, no gene assigned.
- H2O + Docosa-7,10,13,16,19-All-Cis-Pentaenoyl Coenzyme A -> H+ + CoA + Docosapentaenoic Acid in the cytoplasm. Palmitoyl Coenzyme A Hydrolase, encoded by Acot7 or Acot2 or Baat or Acot4 or Acot3 or Acot6.
- ATP + CoA + Docosapentaenoic Acid -> AMP + Diphosphate + Docosa-7,10,13,16,19-All-Cis-Pentaenoyl Coenzyme A in the cytoplasm. Fatty-acid--CoA ligase, encoded by Acsl1.
- H2O + Eicosa-5,8,11,14,17-All-Cis-Pentaenoyl Coenzyme A -> H+ + CoA + Timnodonic Acid C20:5, N-3 in the cytoplasm. Palmitoyl Coenzyme A Hydrolase, encoded by Acot7 or Acot2 or Baat or Acot4 or Acot3 or Acot6.
- ATP + CoA + Adrenic Acid -> AMP + Diphosphate + Adrenoyl Coenzyme A in the cytoplasm. Fatty-acid--CoA ligase, encoded by Acsl1.
- H2O + Adrenoyl Coenzyme A -> H+ + CoA + Adrenic Acid in the cytoplasm. Palmitoyl Coenzyme A Hydrolase, encoded by Acot7 or Acot2 or Baat or Acot4 or Acot3 or Acot6.
- ATP + CoA + (4Z,7Z,10Z,13Z,16Z)-Docosa-4,7,10,13,16-Pentaenoic Acid -> AMP + Diphosphate + (4Z,7Z,10Z,13Z,16Z)-Docosapentaenoyl Coenzyme A in the cytoplasm. Fatty-acid--CoA ligase, encoded by Acsl1.
- H2O + (4Z,7Z,10Z,13Z,16Z)-Docosapentaenoyl Coenzyme A -> H+ + CoA + (4Z,7Z,10Z,13Z,16Z)-Docosa-4,7,10,13,16-Pentaenoic Acid in the cytoplasm. Palmitoyl Coenzyme A Hydrolase, encoded by Acot7 or Acot2 or Baat or Acot4 or Acot3 or Acot6.
- ATP + CoA + Cervonic Acid, C22:6 N-3 -> AMP + Diphosphate + Cervonyl Coenzyme A in the cytoplasm. Fatty-acid--CoA ligase, encoded by Acsl1.
- H2O + Cervonyl Coenzyme A -> H+ + CoA + Cervonic Acid, C22:6 N-3 in the cytoplasm. Palmitoyl Coenzyme A Hydrolase, encoded by Acot7 or Acot2 or Baat or Acot4 or Acot3 or Acot6.
- ATP + CoA + 9Z,12Z,15Z,18Z-Tetracosatetraenoic Acid -> AMP + Diphosphate + (9Z,12Z,15Z,18Z)-Tetracosatetraenoyl Coenzyme A in the cytoplasm. Fatty-acid--CoA ligase, encoded by Acsl1.
- H2O + (9Z,12Z,15Z,18Z)-Tetracosatetraenoyl Coenzyme A -> H+ + CoA + 9Z,12Z,15Z,18Z-Tetracosatetraenoic Acid in the cytoplasm. Palmitoyl Coenzyme A Hydrolase, encoded by Acot7 or Acot2 or Baat or Acot4 or Acot3 or Acot6.
- ATP + CoA + 6Z,9Z,12Z,15Z,18Z-Tetracosapentaenoic Acid -> AMP + Diphosphate + Tetracosa-6,9,12,15,18-All-Cis-Pentaenoyl Coenzyme A in the cytoplasm. Fatty-acid--CoA ligase, encoded by Acsl1.
- H2O + Tetracosa-6,9,12,15,18-All-Cis-Pentaenoyl Coenzyme A -> H+ + CoA + 6Z,9Z,12Z,15Z,18Z-Tetracosapentaenoic Acid in the cytoplasm. Palmitoyl Coenzyme A Hydrolase, encoded by Acot7 or Acot2 or Baat or Acot4 or Acot3 or Acot6.
- ATP + CoA + 9Z,12Z,15Z,18Z,21Z-Tetracosapentaenoic Acid -> AMP + Diphosphate + (9Z,12Z,15Z,18Z,21Z)-Tetracosapentaenoyl Coenzyme A in the cytoplasm. Fatty-acid--CoA ligase, encoded by Acsl1.
- H2O + (9Z,12Z,15Z,18Z,21Z)-Tetracosapentaenoyl Coenzyme A -> H+ + CoA + 9Z,12Z,15Z,18Z,21Z-Tetracosapentaenoic Acid in the cytoplasm. Palmitoyl Coenzyme A Hydrolase, encoded by Acot7 or Acot2 or Baat or Acot4 or Acot3 or Acot6.
- ATP + CoA + 6Z,9Z,12Z,15Z,18Z,21Z-Tetracosahexaenoic Acid -> AMP + Diphosphate + Tetracosa-6,9,12,15,18,21-All-Cis-Hexaenoyl Coenzyme A in the cytoplasm. Fatty-acid--CoA ligase, encoded by Acsl1.
- H2O + Tetracosa-6,9,12,15,18,21-All-Cis-Hexaenoyl Coenzyme A -> H+ + CoA + 6Z,9Z,12Z,15Z,18Z,21Z-Tetracosahexaenoic Acid in the cytoplasm. Palmitoyl Coenzyme A Hydrolase, encoded by Acot7 or Acot2 or Baat or Acot4 or Acot3 or Acot6.
- ATP + CoA + Cerotic Acid -> AMP + Diphosphate + Hexacosanoyl Coenzyme A in the cytoplasm. Fatty-acid--CoA ligase (n-C26:0), encoded by Acsl1.
- H2O + Hexacosanoyl Coenzyme A -> H+ + CoA + Cerotic Acid in the cytoplasm. Palmitoyl Coenzyme A Hydrolase, encoded by Acot7 or Acot2 or Baat or Acot4 or Acot3 or Acot6.
- H+ + Malonyl Coenzyme A -> CO2 + Acetyl Coenzyme A in the cytoplasm. Malonyl-CoA Decarboxylase cytoplasmic (EC 4.1.1.9), encoded by Mlycd.
- ATP + Bicarbonate + Acetyl Coenzyme A -> ADP + H+ + Orthophosphate + Malonyl Coenzyme A in the cytoplasm. Acetyl-CoA carboxylase (EC 6.4.1.2), encoded by Acaca or (Acaca and Acacb) or (Acacb and Acaca).
- ATP + CoA + Hexadecenoate (N-C16:1) -> AMP + Diphosphate + Trans-Hexadec-2-Enoyl Coenzyme A in the cytoplasm. EC:6.2.1.3, encoded by Acsl4 or Acsl3 or Acsbg2 or Slc27a2 or Acsl1 or Acsl6 or Acsl5.
- ATP + CoA + Hexadecenoate (N-C16:1) -> AMP + Diphosphate + Palmitoleyl Coenzyme A in the cytoplasm. Fatty acid  CoA ligase  hexadecenoate, encoded by Acsl1 or Acsbg2.
- H2O + Palmitoleyl Coenzyme A -> H+ + CoA + Hexadecenoate (N-C16:1) in the cytoplasm. Fatty-acid-CoA thioesterase (hexadecenoate), encoded by Acot7 or Acot2 or Baat or Acot4 or Acot3 or Acot6.
Boundary reactions, cytoplasm, both ways: Decenoyl Coenzyme A; Octenoyl Coenzyme A; Trans-Dodec-2-Enoyl Coenzyme A; Decadienoyl Coenzyme A; Octadecenoyl Coenzyme A; Tetradecadienoyl Coenzyme A; Tetradecenoyl Coenzyme A.
Boundary reactions, extracellular, both ways: Decanoate (N-C10:0).